One subsystem of NT5001 (franciscozorrilla/melanie_screen_GEMs), a genome-scale metabolic model of an organism or community that the file does not name: 9 reactions.
The model file names no subsystems; reactions are grouped by the subsystem or pathway that their identifiers have in BiGG, VMH, KEGG or MetaCyc, so a group may be only a fragment of its pathway.

reaction | equation | compartment | EC | gene rule | PMID
FASm220 | 3 H+ + (S)-Methylmalonyl-CoA + 2 NADPH + Arachidic acid → CO2 + CoA + H2O + 2 NADP+ + Methyl behenic acid | cytosol | - | - | -
FASm240 | 3 H+ + (S)-Methylmalonyl-CoA + 2 NADPH + Methyl behenic acid → CO2 + CoA + H2O + 2 NADP+ + Dimethyl lignoceric acid | cytosol | - | - | -
FASm260 | 3 H+ + (S)-Methylmalonyl-CoA + 2 NADPH + Dimethyl lignoceric acid → CO2 + CoA + H2O + 2 NADP+ + Tri-methyl hexacosanoate | cytosol | - | - | -
FASm280 | 3 H+ + (S)-Methylmalonyl-CoA + 2 NADPH + Tri-methyl hexacosanoate → CO2 + CoA + H2O + 2 NADP+ + Tetra-methyl octacosanoate | cytosol | - | - | -
PDIMAS | 2 H+ + 2 Tetra-methyl octacosanoate + Phthiocerol A → 2 H2O + Phthiocerol dimycocerosate A (Mtb) | cytosol | - | - | -
PREPTHS | 14 H+ + 2 Malonyl-CoA + 2 (S)-Methylmalonyl-CoA + 10 NADPH + Eicosanoyl-ACP (n-C20:0) → 2 CO2 + 4 CoA + 5 H2O + 10 NADP+ + Phthiocerol precursor bound ACP | cytosol | - | - | -
PREPHACPH | H2O + Phthiocerol precursor bound ACP → Acyl carrier protein + H+ + Phthiocerol precursor | cytosol | - | - | -
PHTHDLS | H+ + Phthiocerol precursor → CO2 + Phthiodolone | cytosol | - | - | -
PHTHS | S-Adenosyl-L-methionine + NADPH + Phthiodolone → S-Adenosyl-L-homocysteine + NADP+ + Phthiocerol A | cytosol | - | - | -

Subsystem: Membrane Metabolism